Biotin metabolism - Actinomyces sp. 432
KEGG pathway actz00780
Organism: Actinomyces sp. 432 (Prokaryotes > Bacteria > Actinomycetota > Actinomyces)
The steps and any description are KEGG's general ones. This genome's genes are matched to them by orthology.
Only part of this genome's gene assignments is listed here.
Class: Metabolism > Metabolism of cofactors and vitamins

Reactions
  Biotin => Biotinyl-5'-AMP. ATP + Biotin <=> Diphosphate + Biotinyl-5'-AMP (R01074, EC 6.3.4.15). Catalysed by BirA family transcriptional regulator, biotin operon repressor / biotin---[acetyl-CoA-carboxylase] ligase: CWT12_09470.
  Biotinyl-5'-AMP => Holo-[carboxylase]. Biotinyl-5'-AMP + Apo-[carboxylase] <=> AMP + Holo-[carboxylase] (R05145, EC 6.3.4.15). Catalysed by BirA family transcriptional regulator, biotin operon repressor / biotin---[acetyl-CoA-carboxylase] ligase: CWT12_09470.
